Recon (CompBtBs/COBRAxy): Arachidonic acid metabolism
Organism: an organism or community that the file does not name
41 reactions and 48 genes.

reaction | equation | compartment | EC | gene rule | PMID
RE2563C: RE2563 | H2O + 2-Arachidonoylglycerol ⇌ H+ + Arachidonate + Glycerol | cytosol | - | - | 11585048, 12023533
RE3286C: Unspecific Monooxygenase | Oxygen + Arachidonate + FADH2 → H2O + FAD + 5,6-Epoxy-8,11,14-eicosatrienoic Acid | cytosol | 1.14.14.1 | - | 8651708
RE3287C: Unspecific Monooxygenase | Oxygen + Arachidonate + FADH2 → H2O + FAD + 11,12-Epoxyeicosatrienoic Acid | cytosol | 1.14.14.1 | - | 8651708
RE3288C: Unspecific Monooxygenase | Oxygen + Arachidonate + FADH2 → H2O + FAD + 8,9-Epoxyeicosatrienoic Acid | cytosol | 1.14.14.1 | - | 8651708
RE3289C: Unspecific Monooxygenase | Oxygen + Arachidonate + FADH2 → H2O + FAD + 14,15-Epoxy-5,8,11-Eicosatrienoic Acid | cytosol | 1.14.14.1 | - | 8651708
HMR_0942: Unspecific Monooxygenase | Oxygen + H+ + NADPH + Arachidonate → H2O + NADP+ + 5,6-Epoxy-8,11,14-eicosatrienoic Acid | cytosol | 1.14.14.1 | G_64816__46__1 [CYP3A43] or G_1565__46__1 [CYP2D6] or G_1577__46__1 [CYP3A5] or G_1562__46__1 [CYP2C18] or G_1571__46__1 [CYP2E1] or G_1573__46__1 [CYP2J2] or G_1588__46__1 [CYP19A1] or G_1545__46__1 [CYP1B1] or G_1559__46__1 [CYP2C9] or G_1558__46__1 [CYP2C8] or G_1543__46__1 [CYP1A1] or G_1544__46__1 [CYP1A2] or G_1580__46__1 [CYP4B1] or G_113612__46__1 [CYP2U1] or G_1576__46__1 [CYP3A4] or G_1551__46__1 [CYP3A7] or G_1557__46__1 [CYP2C19] or G_29785__46__1 [CYP2S1] or G_57834__46__1 [CYP4F11] or G_199974__46__1 [CYP4Z1] or G_66002__46__1 [CYP4F12] or G_260293__46__1 [CYP4X1] or G_11283__46__1 [CYP4F8] or G_1555__46__1 [CYP2B6] or G_1572__46__1 [CYP2F1] or G_1553__46__1 [CYP2A13] or G_1549__46__1 [CYP2A7] or G_1548__46__1 [CYP2A6] | -
HMR_0946: Unspecific Monooxygenase | Oxygen + H+ + NADPH + Arachidonate → H2O + NADP+ + 8,9-Epoxyeicosatrienoic Acid | cytosol | 1.14.14.1 | G_64816__46__1 [CYP3A43] or G_1565__46__1 [CYP2D6] or G_1577__46__1 [CYP3A5] or G_1562__46__1 [CYP2C18] or G_1571__46__1 [CYP2E1] or G_1573__46__1 [CYP2J2] or G_1588__46__1 [CYP19A1] or G_1545__46__1 [CYP1B1] or G_1559__46__1 [CYP2C9] or G_1558__46__1 [CYP2C8] or G_1543__46__1 [CYP1A1] or G_1544__46__1 [CYP1A2] or G_1580__46__1 [CYP4B1] or G_113612__46__1 [CYP2U1] or G_1576__46__1 [CYP3A4] or G_1551__46__1 [CYP3A7] or G_1557__46__1 [CYP2C19] or G_29785__46__1 [CYP2S1] or G_57834__46__1 [CYP4F11] or G_199974__46__1 [CYP4Z1] or G_66002__46__1 [CYP4F12] or G_260293__46__1 [CYP4X1] or G_11283__46__1 [CYP4F8] or G_1555__46__1 [CYP2B6] or G_1572__46__1 [CYP2F1] or G_1553__46__1 [CYP2A13] or G_1549__46__1 [CYP2A7] or G_1548__46__1 [CYP2A6] | -
HMR_0950: HMR 0950 | Oxygen + H+ + NADPH + Arachidonate → H2O + NADP+ + 11,12-Epoxyeicosatrienoic Acid | cytosol | 1.14.14.1 | G_64816__46__1 [CYP3A43] or G_1565__46__1 [CYP2D6] or G_1577__46__1 [CYP3A5] or G_1562__46__1 [CYP2C18] or G_1571__46__1 [CYP2E1] or G_1573__46__1 [CYP2J2] or G_1588__46__1 [CYP19A1] or G_1545__46__1 [CYP1B1] or G_1559__46__1 [CYP2C9] or G_1558__46__1 [CYP2C8] or G_1543__46__1 [CYP1A1] or G_1544__46__1 [CYP1A2] or G_1580__46__1 [CYP4B1] or G_113612__46__1 [CYP2U1] or G_1576__46__1 [CYP3A4] or G_1551__46__1 [CYP3A7] or G_1557__46__1 [CYP2C19] or G_29785__46__1 [CYP2S1] or G_57834__46__1 [CYP4F11] or G_199974__46__1 [CYP4Z1] or G_66002__46__1 [CYP4F12] or G_260293__46__1 [CYP4X1] or G_11283__46__1 [CYP4F8] or G_1555__46__1 [CYP2B6] or G_1572__46__1 [CYP2F1] or G_1553__46__1 [CYP2A13] or G_1549__46__1 [CYP2A7] or G_1548__46__1 [CYP2A6] | -
HMR_0954: HMR 0954 | Oxygen + H+ + NADPH + Arachidonate → H2O + NADP+ + 14,15-Epoxy-5,8,11-Eicosatrienoic Acid | cytosol | 1.14.14.1 | G_64816__46__1 [CYP3A43] or G_1565__46__1 [CYP2D6] or G_1577__46__1 [CYP3A5] or G_1562__46__1 [CYP2C18] or G_1571__46__1 [CYP2E1] or G_1573__46__1 [CYP2J2] or G_1588__46__1 [CYP19A1] or G_1545__46__1 [CYP1B1] or G_1559__46__1 [CYP2C9] or G_1558__46__1 [CYP2C8] or G_1543__46__1 [CYP1A1] or G_1544__46__1 [CYP1A2] or G_1580__46__1 [CYP4B1] or G_113612__46__1 [CYP2U1] or G_1576__46__1 [CYP3A4] or G_1551__46__1 [CYP3A7] or G_1557__46__1 [CYP2C19] or G_29785__46__1 [CYP2S1] or G_57834__46__1 [CYP4F11] or G_199974__46__1 [CYP4Z1] or G_66002__46__1 [CYP4F12] or G_260293__46__1 [CYP4X1] or G_11283__46__1 [CYP4F8] or G_1555__46__1 [CYP2B6] or G_1572__46__1 [CYP2F1] or G_1553__46__1 [CYP2A13] or G_1549__46__1 [CYP2A7] or G_1548__46__1 [CYP2A6] | -
RE3033C: Arachidonate 5-Lipoxygenase | Oxygen + 15S-Hydroperoxyeicosatetraenoate → Hydrogen Peroxide + 5(S),6(S)-Epoxy-15(S)-Hydroxy-7E,9E,11Z,13E-Eicosatetraenoic Acid Anion | cytosol | 1.13.11.34 | - | 11323741, 9870464
RE3038C: Microsomal Epoxide Hydrolase | H2O + 5(S),6(S)-Epoxy-15(S)-Hydroxy-7E,9E,11Z,13E-Eicosatetraenoic Acid Anion ⇌ Lipoxin B4 | cytosol | 3.3.2.9 | G_2053__46__1 [EPHX2] | 11323741, 9870464
RE3040C: Microsomal Epoxide Hydrolase | H2O + 5(S),6(S)-Epoxy-15(S)-Hydroxy-7E,9E,11Z,13E-Eicosatetraenoic Acid Anion ⇌ Lipoxin A4 | cytosol | 3.3.2.9 | G_2053__46__1 [EPHX2] | 11323741, 9870464
RE3036C: Arachidonate 12-Lipoxygenase | 15S-Hydroperoxyeicosatetraenoate ⇌ 14,15-Dihete | cytosol | 1.13.11.31 | G_239__46__1 [ALOX12] | 10224163
RE3044C: Arachidonate 5-Lipoxygenase | Oxygen + 2 14,15-Dihete → 2 Lipoxin B4 | cytosol | 1.13.11.34 | - | 11323741, 9870464
RE3041C: Arachidonate 5-Lipoxygenase | Oxygen + H+ + NADPH + Leukotriene A4 → H2O + NADP+ + 5(S),6(S)-Epoxy-15(S)-Hydroxy-7E,9E,11Z,13E-Eicosatetraenoic Acid Anion | cytosol | 1.13.11.34 | G_239__46__1 [ALOX12] | 10224163, 11323741, 9870464
RE3525R: Arachidonate 12-Lipoxygenase | Oxygen + 2 5-Hydroxyeicosatetraenoate → 2 Leukotriene B4 | endoplasmic reticulum | 1.13.11.31 | - | 1326548, 7929234
HMR_0960: Glutathione Peroxidase | 5(S)-Hydroperoxyeicosatetraenoic Acid + 2 Reduced Glutathione → H2O + Glutathione Disulfide (Oxidized Glutathione) + 5-Hydroxyeicosatetraenoate | cytosol | 1.11.1.9 | G_2882__46__1 [GPX7] or G_9588__46__1 [PRDX6] or G_493869__46__1 [GPX8] or G_2879__46__1 [GPX4] or G_2877__46__1 [GPX2] or G_257202__46__1 [GPX6] or G_2878__46__1 [GPX3] or G_2880__46__1 [GPX5] or G_2876__46__2 [GPX1] | -
RE3475C: Arachidonate 5-Lipoxygenase | Oxygen + 2 5-Hydroxyeicosatetraenoate → 2 5,15-Dihydroxyeicosatetraenoic Acid | cytosol | 1.13.11.34 | - | 1326548, 7929234
RE3476C: Carbonyl Reductase (NADPH) | NADP+ + 5-Hydroxyeicosatetraenoate ⇌ H+ + NADPH + 5-Oxo-(6E,8Z,11Z,14Z)-Eicosatetraenoic Acid | cytosol | 1.1.1.184 | G_874__46__1 [CBR3] or G_873__46__1 [CBR1] | 1326548, 7929234
RE3526C: Arachidonate 12-Lipoxygenase | Oxygen + 2 5-Oxo-(6E,8Z,11Z,14Z)-Eicosatetraenoic Acid → 2 5-Oxo-12(S)-Hydroxy-Eicosa-6E,8Z,10E,14Z-Tetraenoate | cytosol | 1.13.11.31 | G_239__46__1 [ALOX12] | 1326548, 7929234
RE3470C: Carbonyl Reductase (NADPH) | NADP+ + Leukotriene B4 ⇌ H+ + NADPH + 5-Oxo-12(S)-Hydroxy-Eicosa-6E,8Z,10E,14Z-Tetraenoate | cytosol | 1.1.1.184 | G_874__46__1 [CBR3] or G_873__46__1 [CBR1] | 1326548, 7929234
HMR_0979: HMR 0979 | Oxygen + 2 5-Oxo-(6E,8Z,11Z,14Z)-Eicosatetraenoic Acid ⇌ 2 5-Oxo-6-Trans-Leukotriene B4 | cytosol | 1.14.14.1 | - | 1326548, 7929234
HMR_0980: Carbonyl Reductase (NADPH) | NADP+ + 5,12-Dihydroxy-6,8,10,14-Eicosatetraenoic Acid ⇌ H+ + NADPH + 5-Oxo-(6E,8Z,11Z,14Z)-Eicosatetraenoic Acid | cytosol | 1.1.1.184 | G_10901__46__1 [DHRS4] or G_873__46__1 [CBR1] or G_874__46__1 [CBR3] | 7929234, 1326548
RE3525C: Arachidonate 12-Lipoxygenase | Oxygen + 2 5-Hydroxyeicosatetraenoate → 2 Leukotriene B4 | cytosol | 1.13.11.31 | G_239__46__1 [ALOX12] | 1326548, 7929234
HMR_0963: Glutathione Peroxidase | 2 Reduced Glutathione + 5(S)-Hydroperoxyeicosatetraenoic Acid → H2O + Glutathione Disulfide (Oxidized Glutathione) + 5-Hydroxyeicosatetraenoate | mitochondrion | 1.11.1.9 | G_2882__46__1 [GPX7] or G_9588__46__1 [PRDX6] or G_493869__46__1 [GPX8] or G_2879__46__1 [GPX4] or G_2877__46__1 [GPX2] or G_257202__46__1 [GPX6] or G_2878__46__1 [GPX3] or G_2880__46__1 [GPX5] or G_2876__46__2 [GPX1] | -
RE3476M: Carbonyl Reductase (NADPH) | NADP+ + 5-Hydroxyeicosatetraenoate ⇌ H+ + NADPH + 5-Oxo-(6E,8Z,11Z,14Z)-Eicosatetraenoic Acid | mitochondrion | 1.1.1.184 | G_10901__46__1 [DHRS4] | 1326548, 7929234
RE3526M: Arachidonate 12-Lipoxygenase | Oxygen + 2 5-Oxo-(6E,8Z,11Z,14Z)-Eicosatetraenoic Acid → 2 5-Oxo-12(S)-Hydroxy-Eicosa-6E,8Z,10E,14Z-Tetraenoate | mitochondrion | 1.13.11.31 | - | 1326548, 7929234
RE3470M: Carbonyl Reductase (NADPH) | NADP+ + Leukotriene B4 ⇌ H+ + NADPH + 5-Oxo-12(S)-Hydroxy-Eicosa-6E,8Z,10E,14Z-Tetraenoate | mitochondrion | 1.1.1.184 | G_10901__46__1 [DHRS4] | 1326548, 7929234
RE3525M: Arachidonate 12-Lipoxygenase | Oxygen + 2 5-Hydroxyeicosatetraenoate → 2 Leukotriene B4 | mitochondrion | 1.13.11.31 | - | 1326548, 7929234
HMR_0981: Leukotriene-B4 20-Monooxygenase | Oxygen + H+ + NADPH + 5,12-Dihydroxy-6,8,10,14-Eicosatetraenoic Acid → H2O + NADP+ + 5,12,20-Trihete | cytosol | 1.14.13.30 | G_57834__46__1 [CYP4F11] or G_126410__46__1 [CYP4F22] or G_8529__46__1 [CYP4F2] or G_11283__46__1 [CYP4F8] or G_4051__46__1 [CYP4F3] | 9837935, 2377602, 10224163
HMR_0985: Arachidonate 15-Lipoxygenase | Oxygen + Arachidonate → 15S-Hydroperoxyeicosatetraenoate | nucleus | 1.13.11.33 | G_246__46__1 [ALOX15] or G_247__46__1 [ALOX15B] | -
HMR_0986: Arachidonate 15-Lipoxygenase | Oxygen + Arachidonate → 15S-Hydroperoxyeicosatetraenoate | endoplasmic reticulum | 1.13.11.33 | G_246__46__1 [ALOX15] or G_247__46__1 [ALOX15B] | -
HMR_0987: Arachidonate 15-Lipoxygenase | Oxygen + Arachidonate → 15S-Hydroperoxyeicosatetraenoate | peroxisome | 1.13.11.33 | G_246__46__1 [ALOX15] or G_247__46__1 [ALOX15B] | -
HMR_1030: Arachidonate:Oxygen 12-Oxidoreductase | Arachidonate + Oxygen → 12-Hydroperoxyeicosa-5,8,10,14-tetraenoate | extracellular space | 1.13.11.31 | G_239__46__1 [ALOX12] | -
RE3520E: Glutathione Peroxidase | 12-Hydroperoxyeicosa-5,8,10,14-tetraenoate ⇌ (5Z,9E,14Z)-(8Xi,11R,12S)-11,12-Epoxy-8-Hydroxyicosa-5,9,14-Trienoate | extracellular space | 1.11.1.9 | G_2880__46__1 [GPX5] or G_257202__46__1 [GPX6] or G_2882__46__1 [GPX7] or G_2878__46__1 [GPX3] | 10224163, 2377602, 3942774, 9837935
HMR_1033: Arachidonate:Oxygen 12-Oxidoreductase | Oxygen + Arachidonate → 12-Hydroperoxyeicosa-5,8,10,14-tetraenoate | endoplasmic reticulum | 1.13.11.31 | G_239__46__1 [ALOX12] | -
HMR_1039: Arachidonate 12-Lipoxygenase | 2 Reduced Glutathione + 12-Hydroperoxyeicosa-5,8,10,14-tetraenoate → H2O + 12-Hydroxyeicosatetraenoate + Glutathione Disulfide (Oxidized Glutathione) | endoplasmic reticulum | 1.13.11.31 | G_239__46__1 [ALOX12] | -
RE3513R: Arachidonate 5-Lipoxygenase | Oxygen + 2 12-Hydroxyeicosatetraenoate → 2 Leukotriene B4 | endoplasmic reticulum | 1.13.11.34 | - | 10224163, 2377602, 9837935
HMR_1077: Arachidonate 5-Lipoxygenase | Oxygen + 2 H+ + 12-Hydroxyeicosatetraenoate → H2O + Leukotriene B4 | endoplasmic reticulum | 1.13.11.34 | G_240__46__1 [ALOX5] | 9837935, 2377602, 10224163
HMR_1037: Arachidonate 12-Lipoxygenase | 12-Hydroperoxyeicosa-5,8,10,14-tetraenoate + 2 Reduced Glutathione → H2O + Glutathione Disulfide (Oxidized Glutathione) + 12-Hydroxyeicosatetraenoate | cytosol | 1.13.11.31 | G_239__46__1 [ALOX12] | -
RE3513C: Arachidonate 5-Lipoxygenase | Oxygen + 2 12-Hydroxyeicosatetraenoate → 2 Leukotriene B4 | cytosol | 1.13.11.34 | - | 10224163, 2377602, 9837935

Genes: G_239__46__1, G_2053__46__1, G_874__46__1, G_873__46__1, G_10901__46__1, G_2880__46__1, G_257202__46__1, G_2882__46__1, G_2878__46__1, G_64816__46__1, G_1565__46__1, G_1577__46__1, G_1562__46__1, G_1571__46__1, G_1573__46__1, G_1588__46__1, G_1545__46__1, G_1559__46__1, G_1558__46__1, G_1543__46__1, G_1544__46__1, G_1580__46__1, G_113612__46__1, G_1576__46__1, G_1551__46__1, G_1557__46__1, G_29785__46__1, G_57834__46__1, G_199974__46__1, G_66002__46__1, G_260293__46__1, G_11283__46__1, G_1555__46__1, G_1572__46__1, G_1553__46__1, G_1549__46__1, G_1548__46__1, G_9588__46__1, G_493869__46__1, G_2879__46__1, G_2877__46__1, G_2876__46__2, G_126410__46__1, G_8529__46__1, G_4051__46__1, G_246__46__1, G_247__46__1, G_240__46__1